One subsystem of AGORA2 Escherichia coli 179100, a genome-scale metabolic model of Escherichia coli 179100, version 2.01: 7 reactions and 6 genes.

1. carbamate hydro-lyase, EC 4.2.1.104
   Cyanate + Water -> Carbamate  (cytosol)
   Genes: WP_000616241.1 or EC179100_RS22860

2. carbamate hydro-lyase, EC 4.2.1.104
   Carbamate + 2 proton <-> Carbon dioxide + Ammonium  (cytosol)
   Genes: EC179100_RS22860 or WP_000616241.1

3. Cyanate C-N-lyase
   Cyanate + proton + Bicarbonate <-> Carbamate + Carbon dioxide  (cytosol)
   Genes: EC179100_RS22860 or WP_000616241.1

4. NADH:hydroxylamine oxidoreductase
   Water + Nicotinamide adenine dinucleotide + Ammonium <-> 2 proton + Hydroxylamine + Nicotinamide adenine dinucleotide - reduced  (cytosol)
   Genes: WP_001504089.1 or EC179100_RS19610

5. nitric oxide dioxygenase, EC 1.14.12.17
   Nicotinamide adenine dinucleotide - reduced + 2 Nitric oxide + 2 O2 -> proton + Nicotinamide adenine dinucleotide + 2 Nitrate  (cytosol)
   Genes: 1125652.3.2940_88.peg

6. nitric oxide dioxygenase, EC 1.14.12.17
   Nicotinamide adenine dinucleotide phosphate - reduced + 2 Nitric oxide + 2 O2 -> proton + Nicotinamide adenine dinucleotide phosphate + 2 Nitrate  (cytosol)
   Genes: 1125652.3.2940_88.peg

7. Ureidoglycolate hydrolase, EC 3.5.3.19
   Water + 2 proton + (-)-Ureidoglycolate -> Carbon dioxide + glyoxylate + 2 Ammonium  (cytosol)
   Genes: EC179100_RS22060

Genes: WP_000616241.1, EC179100_RS22860, WP_001504089.1, EC179100_RS19610, 1125652.3.2940_88.peg, EC179100_RS22060

Subsystem: Nitrogen metabolism